# Cardiolipin Biosynthesis CL(i-14:0/i-16:0/i-21:0/a-17:0) (SMP0063228, PW064187)

Organism: Homo sapiens
Category: Disease

## Summary
Cardiolipin (CL) is an important component of the inner mitochondrial membrane where it constitutes about 20% of the total lipid composition. It is essential for the optimal function of numerous enzymes that are involved in mitochondrial energy metabolism. (Wikipedia) Cardiolipin biosynthesis occurs mainly in the mitochondria, but there also exists an alternative synthesis route for CDP-diacylglycerol that takes place in the endoplasmic reticulum. This second route may supplement this pathway. All membrane-localized enzymes are coloured dark green in the image. First, dihydroxyacetone phosphate (or glycerone phosphate) from glycolysis is used by the cytosolic enzyme glycerol-3-phosphate dehydrogenase [NAD(+)] to synthesize sn-glycerol 3-phosphate. Second, the mitochondrial outer membrane enzyme glycerol-3-phosphate acyltransferase esterifies an acyl-group to the sn-1 position of sn-glycerol 3-phosphate to form 1-acyl-sn-glycerol 3-phosphate (lysophosphatidic acid or LPA). Third, the enzyme 1-acyl-sn-glycerol-3-phosphate acyltransferase converts LPA into phosphatidic acid (PA or 1,2-diacyl-sn-glycerol 3-phosphate) by esterifying an acyl-group to the sn-2 position of the glycerol backbone. PA is then transferred to the inner mitochondrial membrane to continue cardiolipin synthesis. Fourth, magnesium-dependent phosphatidate cytidylyltransferase catalyzes the conversion of PA into CDP-diacylglycerol. Fifth, CDP-diacylglycerol--glycerol-3-phosphate 3-phosphatidyltransferase synthesizes phosphatidylglycerophosphate (PGP). Sixth, phosphatidylglycerophosphatase and protein-tyrosine phosphatase dephosphorylates PGP to form phosphatidylglycerol (PG). Last, cardiolipin synthase catalyzes the synthesis of cardiolipin by transferring a phosphatidyl group from a second CDP-diacylglycerol to PG. It requires a divalent metal cation cofactor. Newly synthesized cardiolipins undergo remodeling, a process carried out by the enzyme tafazzin. A mutated tafazzin gene disrupts this post-synthetic remodeling and causes Barth syndrome (BTHS), an X-linked human disease (PMID: 16973164). BTHS patients seem to lack acyl specificity and consequently, many potential cardiolipin species can exist (PMID: 16226238).

## Steps
1. NADH + Dihydroxyacetone phosphate + Hydrogen Ion => NAD + Glycerol 3-phosphate; enzyme: Glycerol-3-phosphate dehydrogenase [NAD(+)], cytoplasmic (GPD1)
2. Isotetradecanoyl-CoA + Glycerol 3-phosphate => Coenzyme A + LPA(i-14:0/0:0); enzyme: Glycerol-3-phosphate acyltransferase 1, mitochondrial (GPAM)
3. LPA(i-14:0/0:0) + Isohexadecanoyl-CoA => Coenzyme A + PA(i-14:0/i-16:0); enzyme: 1-acyl-sn-glycerol-3-phosphate acyltransferase epsilon (AGPAT5)
4. Cytidine triphosphate + PA(i-14:0/i-16:0) => CDP-DG(i-14:0/i-16:0) + Pyrophosphate; enzyme: Phosphatidate cytidylyltransferase 2 (CDS2); EC 2.7.7.41
5. CDP-DG(i-14:0/i-16:0) + Glycerol 3-phosphate => Cytidine monophosphate + PGP(i-14:0/i-16:0); enzyme: CDP-diacylglycerol--glycerol-3-phosphate 3-phosphatidyltransferase, mitochondrial (PGS1); EC 2.7.8.5
6. Water + PGP(i-14:0/i-16:0) => PG(i-14:0/i-16:0) + Phosphate; enzyme: Phosphatidylglycerophosphatase and protein-tyrosine phosphatase 1 (PTPMT1)
7. CDP-DG(i-21:0/a-17:0) + PG(i-14:0/i-16:0) => Cytidine monophosphate + CL(i-14:0/i-16:0/i-21:0/a-17:0); enzyme: Cardiolipin synthase (CRLS1)

## Linked pathways
Glycolysis via Dihydroxyacetone phosphate

## Proteins
Phosphatidate cytidylyltransferase 2 (CDS2, O95674); Cardiolipin synthase (CRLS1, Q9UJA2); CDP-diacylglycerol--glycerol-3-phosphate 3-phosphatidyltransferase, mitochondrial (PGS1, Q32NB8); Glycerol-3-phosphate acyltransferase 1, mitochondrial (GPAM, Q9HCL2); Glycerol-3-phosphate dehydrogenase [NAD(+)], cytoplasmic (GPD1, P21695); Phosphatidylglycerophosphatase and protein-tyrosine phosphatase 1 (PTPMT1, Q8WUK0); 1-acyl-sn-glycerol-3-phosphate acyltransferase epsilon (AGPAT5, Q9NUQ2)

## Metabolites
CDP-DG(i-14:0/i-16:0); CDP-DG(i-21:0/a-17:0); CL(i-14:0/i-16:0/i-21:0/a-17:0); Coenzyme A; Cytidine monophosphate; Cytidine triphosphate; Dihydroxyacetone phosphate; Glycerol 3-phosphate; Hydrogen Ion; Isohexadecanoyl-CoA; Isotetradecanoyl-CoA; LPA(i-14:0/0:0); NAD; NADH; PA(i-14:0/i-16:0); PG(i-14:0/i-16:0); PGP(i-14:0/i-16:0); Phosphate; Pyrophosphate; Water

## References
PMID 16678169, PMID 21173190, PMID 22409430, PMID 18238778, PMID 16460752, PMID 24549054, PMID 7772607, PMID 14702039, PMID 17974005